One subsystem of Stanieria-Cyanosphaera (paromita98/RECONSTRUCTION-OF-GENOME-SCALE-METABOLIC-MODEL), a genome-scale metabolic model of Stanieria cyanosphaera: 5 reactions and 1 gene.

1. GTP 7,8-8,9-dihydrolase, EC 3.5.4.16
   H2O + GTP → 2 H+ + Formate + 7,8-Dihydroneopterin 3'-triphosphate  (cytosol)
   Genes: NC_019748_1_4242135_4242677

2. formamidopyrimidine nucleoside triphosphate amidohydrolase, EC 3.5.4.16
   H2O + Formamidopyrimidine nucleoside triphosphate ⇌ H+ + Formate + 2,5-Diaminopyrimidine nucleoside triphosphate  (cytosol)
   Genes: NC_019748_1_4242135_4242677

3. 2,5-Diaminopyrimidine nucleoside triphosphate mutase, EC 3.5.4.16
   2,5-Diaminopyrimidine nucleoside triphosphate ⇌ 2,5-Diamino-6-(5'-triphosphoryl-3',4'-trihydroxy-2'-oxopentyl)- amino-4-oxopyrimidine  (cytosol)
   Genes: NC_019748_1_4242135_4242677

4. 2-Amino-4-hydroxy-6-(erythro-1,2,3-trihydroxypropyl) dihydropteridine triphosphate hydrolase, EC 3.5.4.16
   2,5-Diamino-6-(5'-triphosphoryl-3',4'-trihydroxy-2'-oxopentyl)- amino-4-oxopyrimidine → H2O + 7,8-Dihydroneopterin 3'-triphosphate  (cytosol)
   Genes: NC_019748_1_4242135_4242677

5. GTP 8,9-hydrolase, EC 3.5.4.16
   H2O + GTP → H+ + Formamidopyrimidine nucleoside triphosphate  (cytosol)
   Genes: NC_019748_1_4242135_4242677

Subsystem: preQ0 biosynthesis